Metabolic pathways - Streptomyces armeniacus (part 3 of 8)
KEGG pathway sarm01100
Organism: Streptomyces armeniacus (Prokaryotes > Bacteria > Actinomycetota > Streptomyces)
Derived from the reference map by orthology, which does not show that the pathway is active here.

## Lipoic acid biosynthesis, plants and bacteria, octanoyl-ACP => dihydrolipoyl-E2/H (module M00881, complete in this genome)
(3) From the substrate of step 1: Octanoyl-[acp] <=> [Glycine cleavage system H]-N6-octanoyl-L-lysine. Octanoyl-[acp] + Glycine cleavage system H <=> [Glycine cleavage system H]-N6-octanoyl-L-lysine + Acyl-carrier protein (R12428, EC 2.3.1.181). Catalysed by lipoyl(octanoyl) transferase: DVA86_09275.
(4) [Glycine cleavage system H]-N6-octanoyl-L-lysine <=> Dihydrolipoylprotein. [Glycine cleavage system H]-N6-octanoyl-L-lysine + [Fe-S] cluster scaffold protein carrying a [4Fe-4S]2+ cluster + 2 S-Adenosyl-L-methionine + 2 Reduced [2Fe-2S] ferredoxin + 8 H+ <=> Dihydrolipoylprotein + [Fe-S] cluster scaffold protein + 2 Hydrogen sulfide + 4 Fe2+ + 2 L-Methionine + 2 5'-Deoxyadenosine + 2 Oxidized [2Fe-2S] ferredoxin (R12424, EC 2.8.1.8). Catalysed by lipoyl synthase: lipA.

## Proline metabolism (module M00972, complete in this genome)
(1) L-Ornithine <=> L-Glutamate 5-semialdehyde. L-Ornithine + 2-Oxoglutarate <=> L-Glutamate 5-semialdehyde + L-Glutamate (R00667, EC 2.6.1.13). Catalysed by ornithine--oxo-acid transaminase: DVA86_08045, rocD (DVA86_08650), rocD (DVA86_09920).
(2) L-Glutamate 5-semialdehyde <=> (S)-1-Pyrroline-5-carboxylate. L-Glutamate 5-semialdehyde <=> (S)-1-Pyrroline-5-carboxylate + H2O (R03314). Non-enzymatic.
(3) (S)-1-Pyrroline-5-carboxylate <=> L-Proline. L-Proline + NAD+ <=> (S)-1-Pyrroline-5-carboxylate + NADH + H+ (R01248, EC 1.5.1.2). Catalysed by pyrroline-5-carboxylate reductase: DVA86_08555, DVA86_26240, proC (DVA86_32925). Alternatively: L-Proline + NADP+ <=> (S)-1-Pyrroline-5-carboxylate + NADPH + H+ (R01251, EC 1.5.1.2). Catalysed by pyrroline-5-carboxylate reductase: DVA86_08555, DVA86_26240, proC.
(4) L-Proline <=> (S)-1-Pyrroline-5-carboxylate. L-Proline + Quinone <=> (S)-1-Pyrroline-5-carboxylate + Hydroquinone (R01253, EC 1.5.5.2). Catalysed by proline dehydrogenase: DVA86_29255.

## Serine biosynthesis, glycerate-3P => serine (module M00020, complete in this genome)
(1) 3-Phospho-D-glycerate <=> 3-Phosphonooxypyruvate. 3-Phospho-D-glycerate + NAD+ <=> 3-Phosphonooxypyruvate + NADH + H+ (R01513, EC 1.1.1.95). Catalysed by D-3-phosphoglycerate dehydrogenase / 2-oxoglutarate reductase: DVA86_16475, DVA86_18650.
(2) 3-Phosphonooxypyruvate <=> O-Phospho-L-serine. O-Phospho-L-serine + 2-Oxoglutarate <=> 3-Phosphonooxypyruvate + L-Glutamate (R04173, EC 2.6.1.52). Catalysed by phosphoserine aminotransferase: DVA86_06100.
(3) O-Phospho-L-serine <=> L-Serine. O-Phospho-L-serine + H2O <=> L-Serine + Orthophosphate (R00582, EC 3.1.3.3). Catalysed by phosphoserine phosphatase: serB (DVA86_17855).

## C10-C20 isoprenoid biosynthesis, bacteria (module M00364, complete in this genome)
(1) Dimethylallyl diphosphate + Isopentenyl diphosphate <=> Geranyl diphosphate. Dimethylallyl diphosphate + Isopentenyl diphosphate <=> Diphosphate + Geranyl diphosphate (R01658, EC 2.5.1.1). Catalysed by geranylgeranyl diphosphate synthase, type I: DVA86_08020, DVA86_08815, DVA86_34765.
(2) Geranyl diphosphate + Isopentenyl diphosphate <=> trans,trans-Farnesyl diphosphate. Geranyl diphosphate + Isopentenyl diphosphate <=> Diphosphate + trans,trans-Farnesyl diphosphate (R02003, EC 2.5.1.10). Catalysed by geranylgeranyl diphosphate synthase, type I: DVA86_08020, DVA86_08815, DVA86_34765.
(3) trans,trans-Farnesyl diphosphate + Isopentenyl diphosphate <=> Geranylgeranyl diphosphate. trans,trans-Farnesyl diphosphate + Isopentenyl diphosphate <=> Diphosphate + Geranylgeranyl diphosphate (R02061, EC 2.5.1.29). Catalysed by geranylgeranyl diphosphate synthase, type I: DVA86_08020, DVA86_08815, DVA86_34765.

## Polyamine biosynthesis, arginine => ornithine => putrescine (module M00134, complete in this genome)
(1) L-Arginine <=> L-Ornithine. L-Arginine + H2O <=> L-Ornithine + Urea (R00551, EC 3.5.3.1). Catalysed by arginase: DVA86_00745. Alternatively: L-Arginine + 2 H2O <=> L-Ornithine + CO2 + 2 Ammonia (R13308, EC 3.5.3.27). Catalysed by arginine dihydrolase: DVA86_08655, DVA86_26495, DVA86_28285.
(2) L-Ornithine <=> Putrescine. L-Ornithine <=> Putrescine + CO2 (R00670, EC 4.1.1.17). Catalysed by ornithine decarboxylase: DVA86_13545.

## Proline biosynthesis, glutamate => proline (module M00015, complete in this genome)
(1) L-Glutamate <=> L-Glutamyl 5-phosphate. ATP + L-Glutamate <=> ADP + L-Glutamyl 5-phosphate (R00239, EC 2.7.2.11). Catalysed by glutamate 5-kinase: proB (DVA86_08540), DVA86_14685.
(2) L-Glutamyl 5-phosphate <=> L-Glutamate 5-semialdehyde. L-Glutamate 5-semialdehyde + Orthophosphate + NADP+ <=> L-Glutamyl 5-phosphate + NADPH + H+ (R03313, EC 1.2.1.41). Catalysed by glutamate-5-semialdehyde dehydrogenase: DVA86_08545, DVA86_14675.
(3) L-Glutamate 5-semialdehyde <=> (S)-1-Pyrroline-5-carboxylate. L-Glutamate 5-semialdehyde <=> (S)-1-Pyrroline-5-carboxylate + H2O (R03314). Non-enzymatic.
(4) (S)-1-Pyrroline-5-carboxylate <=> L-Proline. Reaction R01251 (DVA86_08555, DVA86_26240, proC), as in step 3 of module M00972.

## Propanoyl-CoA metabolism, propanoyl-CoA => succinyl-CoA (module M00741, complete in this genome)
(1) Propanoyl-CoA <=> (S)-Methylmalonyl-CoA. ATP + Propanoyl-CoA + HCO3- <=> ADP + Orthophosphate + (S)-Methylmalonyl-CoA (R01859, EC 6.4.1.3). Catalysed by acetyl-CoA/propionyl-CoA/long-chain acyl-CoA carboxylase, biotin carboxylase, biotin carboxyl carrier protein: DVA86_15555; propionyl-CoA/long-chain acyl-CoA carboxylase carboxyl transferase subunit: DVA86_15535, DVA86_18240; acyl-CoA carboxylase epsilon subunit: DVA86_15540.
(2) (S)-Methylmalonyl-CoA <=> (R)-Methylmalonyl-CoA. (R)-Methylmalonyl-CoA <=> (S)-Methylmalonyl-CoA (R02765, EC 5.1.99.1). Catalysed by methylmalonyl-CoA/ethylmalonyl-CoA epimerase: DVA86_07185, mce (DVA86_20860).
(3) (R)-Methylmalonyl-CoA <=> Succinyl-CoA (R00833, EC 5.4.99.2). Catalysed by methylmalonyl-CoA mutase: DVA86_23125, DVA86_23130; methylmalonyl-CoA mutase, N-terminal domain: DVA86_07165, DVA86_14395; methylmalonyl-CoA mutase, C-terminal domain: DVA86_07170.

## Pyruvate oxidation, pyruvate => acetyl-CoA (module M00307, complete in this genome)
(1) Pyruvate + Thiamin diphosphate => 2-(alpha-Hydroxyethyl)thiamine diphosphate. Pyruvate + Thiamin diphosphate <=> 2-(alpha-Hydroxyethyl)thiamine diphosphate + CO2 (R00014, EC 1.2.4.1, 2.2.1.6). Catalysed by pyruvate dehydrogenase E1 component: aceE (DVA86_09215), aceE (DVA86_18135); acetolactate synthase I/II/III large subunit: DVA86_18635; acetolactate synthase I/III small subunit: DVA86_18640.
(2) 2-(alpha-Hydroxyethyl)thiamine diphosphate + Enzyme N6-(lipoyl)lysine <=> [Dihydrolipoyllysine-residue acetyltransferase] S-acetyldihydrolipoyllysine + Thiamin diphosphate (R03270, EC 1.2.4.1). Catalysed by pyruvate dehydrogenase E1 component: aceE.
(3) [Dihydrolipoyllysine-residue acetyltransferase] S-acetyldihydrolipoyllysine => Acetyl-CoA + Enzyme N6-(dihydrolipoyl)lysine. Acetyl-CoA + Enzyme N6-(dihydrolipoyl)lysine <=> CoA + [Dihydrolipoyllysine-residue acetyltransferase] S-acetyldihydrolipoyllysine (R02569, EC 2.3.1.12). Catalysed by pyruvate dehydrogenase E2 component (dihydrolipoyllysine-residue acetyltransferase): sucB (DVA86_09205).
Alternative to steps 1-3: Pyruvate <=> Acetyl-CoA. Pyruvate + CoA + NAD+ <=> Acetyl-CoA + CO2 + NADH + H+ (R00209, EC 1.2.1.104). Catalysed by pyruvate dehydrogenase E1 component: aceE; dihydrolipoyl dehydrogenase: lpdA; pyruvate dehydrogenase E2 component (dihydrolipoyllysine-residue acetyltransferase): sucB. Alternatively: 2 Reduced ferredoxin + Acetyl-CoA + CO2 + 2 H+ <=> 2 Oxidized ferredoxin + Pyruvate + CoA (R01196, EC 1.2.7.11). Catalysed by 2-oxoglutarate/2-oxoacid ferredoxin oxidoreductase subunit alpha: DVA86_31750; 2-oxoglutarate/2-oxoacid ferredoxin oxidoreductase subunit beta: DVA86_31755.
(4) Enzyme N6-(dihydrolipoyl)lysine <=> Enzyme N6-(lipoyl)lysine. Reaction R07618 (lpdA), as in step 6 of module M00009.

## Phosphatidylethanolamine (PE) biosynthesis, PA => PS => PE (module M00093, complete in this genome)
(1) Phosphatidate <=> CDP-diacylglycerol. CTP + Phosphatidate <=> Diphosphate + CDP-diacylglycerol (R01799, EC 2.7.7.41). Catalysed by phosphatidate cytidylyltransferase: DVA86_11840.
(2) CDP-diacylglycerol <=> Phosphatidylserine. CDP-diacylglycerol + L-Serine <=> CMP + Phosphatidylserine (R01800, EC 2.7.8.8). Catalysed by CDP-diacylglycerol---serine O-phosphatidyltransferase: pssA (DVA86_00455).
(3) Phosphatidylserine <=> Phosphatidylethanolamine. Phosphatidylserine <=> Phosphatidylethanolamine + CO2 (R02055, EC 4.1.1.65). Catalysed by phosphatidylserine decarboxylase: DVA86_00460.

## GDP-Man biosynthesis, Fru-6P => GDP-Man (module M01000, complete in this genome)
(1) D-Fructose 6-phosphate <=> D-Mannose 6-phosphate. D-Mannose 6-phosphate <=> D-Fructose 6-phosphate (R00772, EC 5.3.1.8). Catalysed by mannose-6-phosphate isomerase: manA (DVA86_15680).
(2) D-Mannose 6-phosphate <=> D-Mannose 1-phosphate (R01818, EC 5.4.2.8). Catalysed by phosphomannomutase: DVA86_15590, DVA86_15695; mannose-1-phosphate guanylyltransferase / phosphomannomutase: DVA86_19045.
(3) D-Mannose 1-phosphate <=> GDP-mannose. GTP + D-Mannose 1-phosphate <=> Diphosphate + GDP-mannose (R00885, EC 2.7.7.13). Catalysed by mannose-1-phosphate guanylyltransferase: DVA86_15745; mannose-1-phosphate guanylyltransferase / phosphomannomutase: DVA86_19045.

## Cysteine biosynthesis, homocysteine + serine => cysteine (module M00338, complete in this genome)
(1) L-Serine + L-Homocysteine <=> L-Cystathionine. L-Serine + L-Homocysteine <=> L-Cystathionine + H2O (R01290, EC 4.2.1.22). Catalysed by cystathionine beta-synthase: DVA86_24210.
(2) L-Cystathionine <=> L-Cysteine. L-Cystathionine + H2O <=> L-Cysteine + Ammonia + 2-Oxobutanoate (R01001, EC 4.4.1.1). Catalysed by cystathionine gamma-lyase: DVA86_29810.

## Phosphate acetyltransferase-acetate kinase pathway, acetyl-CoA => acetate (module M00579, complete in this genome)
(1) Acetyl-CoA <=> Acetyl phosphate. Acetyl-CoA + Orthophosphate <=> CoA + Acetyl phosphate (R00230, EC 2.3.1.8). Catalysed by phosphate acetyltransferase: DVA86_17045.
(2) Acetyl phosphate <=> Acetate. ATP + Acetate <=> ADP + Acetyl phosphate (R00315, EC 2.7.2.1). Catalysed by acetate kinase: DVA86_25430.

## GDP-L-Fuc biosynthesis, GDP-Man => GDP-L-Fuc (module M01016, complete in this genome)
(1) GDP-mannose <=> GDP-4-dehydro-6-deoxy-D-mannose. GDP-mannose <=> GDP-4-dehydro-6-deoxy-D-mannose + H2O (R00888, EC 4.2.1.47). Catalysed by GDPmannose 4,6-dehydratase: gmd (DVA86_25850).
(2) GDP-4-dehydro-6-deoxy-D-mannose <=> GDP-L-fucose. GDP-L-fucose + NADP+ <=> GDP-4-dehydro-6-deoxy-D-mannose + NADPH + H+ (R05692, EC 1.1.1.271). Catalysed by GDP-L-fucose synthase: DVA86_25845.

## Reductive citrate cycle (Arnon-Buchanan cycle) (module M00173, partly present)
(1) Acetyl-CoA <=> Pyruvate. Reaction R01196 (DVA86_31750, DVA86_31755), as in the alternative to steps 1-3 of module M00307.
(2) Pyruvate <=> Phosphoenolpyruvate. ATP + Pyruvate + Orthophosphate <=> AMP + Phosphoenolpyruvate + Diphosphate (R00206, EC 2.7.9.1). Catalysed by pyruvate, orthophosphate dikinase: DVA86_19685.
(3) Phosphoenolpyruvate <=> Oxaloacetate. Orthophosphate + Oxaloacetate <=> H2O + Phosphoenolpyruvate + CO2 (R00345, EC 4.1.1.31). Catalysed by phosphoenolpyruvate carboxylase: DVA86_31995.
Alternative to steps 2-3: Pyruvate <=> Oxaloacetate. ATP + Pyruvate + HCO3- <=> ADP + Orthophosphate + Oxaloacetate (R00344, EC 6.4.1.1). Catalysed by pyruvate carboxylase: DVA86_34195.
(4) Oxaloacetate <=> (S)-Malate. Reaction R00342 (DVA86_09970), as in step 10 of module M00009.
(5) (S)-Malate <=> Fumarate. Reaction R01082 (DVA86_16220, DVA86_16225), as in step 9 of module M00009.
(6) Fumarate <=> Succinate. Reaction R02164 (DVA86_09850, DVA86_16050, DVA86_28595, DVA86_09855, DVA86_16055, DVA86_28590, sdhC, DVA86_28600, DVA86_09845), as in step 8 of module M00009.
(7) Succinate <=> Succinyl-CoA. Reaction R00405 (DVA86_02180, DVA86_10025, DVA86_02185, DVA86_10030), as in step 7 of module M00009.
(8) Succinyl-CoA <=> 2-Oxoglutarate. Reaction R01197 (DVA86_31750, DVA86_31755), as in the alternative to steps 4-5 of module M00009.
(9) 2-Oxoglutarate <=> Isocitrate. Reaction R00267 (DVA86_01315), as in step 3 of module M00009.
(10) Isocitrate <=> cis-Aconitate. Reaction R01900 (acnA), as in step 2 of module M00009.
(11) cis-Aconitate <=> Citrate. Reaction R01325 (acnA), as in step 2 of module M00009.
(12) Citrate <=> (3S)-Citryl-CoA. Reaction R01322. No gene is listed for this step.
(13) (3S)-Citryl-CoA <=> Oxaloacetate + Acetyl-CoA. Reaction R00354. No gene is listed for this step.

## Cobalamin biosynthesis, anaerobic, uroporphyrinogen III => sirohydrochlorin => cobyrinate a,c-diamide (module M00924, partly present)
(1) Uroporphyrinogen III <=> Precorrin 2. Reaction R03194 (cobA, DVA86_10990), as in step 6 of module M00846.
(2) Precorrin 2 <=> Sirohydrochlorin. Reaction R03947 (cobA), as in step 7 of module M00846.
(3) Sirohydrochlorin <=> Cobalt-sirohydrochlorin. Reaction R05807. No gene is listed for this step.
(4) Cobalt-sirohydrochlorin <=> Cobalt-factor III. Cobalt-sirohydrochlorin + S-Adenosyl-L-methionine <=> Cobalt-factor III + S-Adenosyl-L-homocysteine (R05808, EC 2.1.1.151). Catalysed by precorrin-2 C20-methyltransferase / precorrin-3B C17-methyltransferase: DVA86_34575.
(5) Cobalt-factor III <=> Cobalt-precorrin 4. S-Adenosyl-L-methionine + Cobalt-factor III + Reduced acceptor <=> S-Adenosyl-L-homocysteine + Cobalt-precorrin 4 + Acceptor (R11580, EC 2.1.1.272). Catalysed by cobalt-precorrin 5A hydrolase / cobalt-factor III methyltransferase / precorrin-3B C17-methyltransferase: DVA86_30360.
(6) Cobalt-precorrin 4 <=> Cobalt-precorrin 5A. Cobalt-precorrin 4 + S-Adenosyl-L-methionine <=> Cobalt-precorrin 5A + S-Adenosyl-L-homocysteine (R05810, EC 2.1.1.271). Catalysed by precorrin-4/cobalt-precorrin-4 C11-methyltransferase: cobM (DVA86_31295).
(7) Cobalt-precorrin 5A <=> Cobalt-precorrin 5B. Cobalt-precorrin 5A + H2O <=> Cobalt-precorrin 5B + Acetaldehyde (R07772, EC 3.7.1.12). Catalysed by cobalt-precorrin 5A hydrolase / cobalt-factor III methyltransferase / precorrin-3B C17-methyltransferase: DVA86_30360.
(8) Cobalt-precorrin 5B <=> Cobalt-precorrin 6. Cobalt-precorrin 5B + S-Adenosyl-L-methionine <=> Cobalt-precorrin 6 + S-Adenosyl-L-homocysteine (R07773, EC 2.1.1.195). Catalysed by cobalt-precorrin-5B (C1)-methyltransferase: DVA86_31300.
(9) Cobalt-precorrin 6 <=> Cobalt-dihydro-precorrin 6. Cobalt-precorrin 6 + NADH + H+ <=> Cobalt-dihydro-precorrin 6 + NAD+ (R05812, EC 1.3.1.106). Catalysed by precorrin-6A/cobalt-precorrin-6A reductase: DVA86_31305.
(10) Cobalt-dihydro-precorrin 6 <=> Cobalt-precorrin 7. Cobalt-dihydro-precorrin 6 + S-Adenosyl-L-methionine <=> Cobalt-precorrin 7 + S-Adenosyl-L-homocysteine + CO2 (R07774, EC 2.1.1.196). Catalysed by precorrin-6B C5,15-methyltransferase / cobalt-precorrin-6B C5,C15-methyltransferase: cbiE (DVA86_06410), cbiE (DVA86_31290).
(11) Cobalt-precorrin 7 <=> Cobalt-precorrin 8. Cobalt-precorrin 7 + S-Adenosyl-L-methionine <=> Cobalt-precorrin 8 + S-Adenosyl-L-homocysteine (R07775, EC 2.1.1.289). Catalysed by precorrin-6B C5,15-methyltransferase / cobalt-precorrin-6B C5,C15-methyltransferase: cbiE.
(12) Cobalt-precorrin 8 <=> Cobyrinate (R05814, EC 5.4.99.60). Catalysed by precorrin-8X/cobalt-precorrin-8 methylmutase: DVA86_34580.
(13) Cobyrinate <=> Cob(II)yrinate a,c diamide. Cobyrinate + 2 L-Glutamine + 2 ATP + 2 H2O <=> Cob(II)yrinate a,c diamide + 2 L-Glutamate + 2 ADP + 2 Orthophosphate (R05815, EC 6.3.5.11). Catalysed by cobyrinic acid a,c-diamide synthase: DVA86_30355.

## Tetrahydrofolate biosynthesis, GTP => THF (module M00126, partly present)
(1) GTP <=> Formamidopyrimidine nucleoside triphosphate. GTP + H2O <=> Formamidopyrimidine nucleoside triphosphate (R00428, EC 3.5.4.16). Catalysed by GTP cyclohydrolase IA: folE (DVA86_26780).
(2) Formamidopyrimidine nucleoside triphosphate <=> 2,5-Diaminopyrimidine nucleoside triphosphate. Formamidopyrimidine nucleoside triphosphate + H2O <=> 2,5-Diaminopyrimidine nucleoside triphosphate + Formate (R05046, EC 3.5.4.16). Catalysed by GTP cyclohydrolase IA: folE.
(3) 2,5-Diaminopyrimidine nucleoside triphosphate <=> 2,5-Diamino-6-(5'-triphosphoryl-3',4'-trihydroxy-2'-oxopentyl)-amino-4-oxopyrimidine (R05048, EC 3.5.4.16). Catalysed by GTP cyclohydrolase IA: folE.
(4) 2,5-Diamino-6-(5'-triphosphoryl-3',4'-trihydroxy-2'-oxopentyl)-amino-4-oxopyrimidine <=> 7,8-Dihydroneopterin 3'-triphosphate. 7,8-Dihydroneopterin 3'-triphosphate + H2O <=> 2,5-Diamino-6-(5'-triphosphoryl-3',4'-trihydroxy-2'-oxopentyl)-amino-4-oxopyrimidine (R04639, EC 3.5.4.16). Catalysed by GTP cyclohydrolase IA: folE.
(5) 7,8-Dihydroneopterin 3'-triphosphate <=> Dihydroneopterin phosphate. Reaction R04638. No gene is listed for this step.
(6) Dihydroneopterin phosphate <=> 7,8-Dihydroneopterin. Reaction R04621. No gene is listed for this step.
Alternative to steps 5-6: 7,8-Dihydroneopterin 3'-triphosphate <=> 7,8-Dihydroneopterin. 7,8-Dihydroneopterin 3'-triphosphate + 3 H2O <=> 7,8-Dihydroneopterin + 3 Orthophosphate (R04620, EC 3.1.3.1). Catalysed by alkaline phosphatase D: DVA86_15045, DVA86_28305, DVA86_29455.
(7) 7,8-Dihydroneopterin <=> 6-(Hydroxymethyl)-7,8-dihydropterin. 7,8-Dihydroneopterin <=> Glycolaldehyde + 6-(Hydroxymethyl)-7,8-dihydropterin (R03504, EC 4.1.2.25). Catalysed by 7,8-dihydroneopterin aldolase/epimerase/oxygenase: folB (DVA86_26830).
(8) 6-(Hydroxymethyl)-7,8-dihydropterin <=> 6-Hydroxymethyl-7,8-dihydropterin diphosphate. ATP + 6-(Hydroxymethyl)-7,8-dihydropterin <=> AMP + 6-Hydroxymethyl-7,8-dihydropterin diphosphate (R03503, EC 2.7.6.3). Catalysed by 2-amino-4-hydroxy-6-hydroxymethyldihydropteridine diphosphokinase: folK (DVA86_26835).
(9) From the product of step 7: 6-(Hydroxymethyl)-7,8-dihydropterin <=> Dihydropteroate. 6-(Hydroxymethyl)-7,8-dihydropterin + 4-Aminobenzoate <=> Dihydropteroate + H2O (R03066, EC 2.5.1.15). Catalysed by dihydropteroate synthase: folP (DVA86_26825), folP (DVA86_29935).
(10) From the product of step 8: 6-Hydroxymethyl-7,8-dihydropterin diphosphate <=> Dihydropteroate. 6-Hydroxymethyl-7,8-dihydropterin diphosphate + 4-Aminobenzoate <=> Diphosphate + Dihydropteroate (R03067, EC 2.5.1.15). Catalysed by dihydropteroate synthase: folP.
(11) Dihydropteroate <=> Dihydrofolate. ATP + Dihydropteroate + L-Glutamate <=> ADP + Orthophosphate + Dihydrofolate (R02237, EC 6.3.2.12, 6.3.2.17). Catalysed by dihydrofolate synthase / folylpolyglutamate synthase: DVA86_17445.
(12) Dihydrofolate <=> Tetrahydrofolate. Reaction R00936 or R00939. No gene is listed for this step.

## Cobalamin biosynthesis, aerobic, uroporphyrinogen III => precorrin 2 => cobyrinate a,c-diamide (module M00925, partly present)
(1) Uroporphyrinogen III <=> Precorrin 2. Reaction R03194 (cobA, DVA86_10990), as in step 6 of module M00846.
(2) Precorrin 2 <=> Precorrin 3A. S-Adenosyl-L-methionine + Precorrin 2 <=> S-Adenosyl-L-homocysteine + Precorrin 3A + H+ (R03948, EC 2.1.1.130). Catalysed by precorrin-2 C20-methyltransferase / precorrin-3B C17-methyltransferase: DVA86_34575.
(3) Precorrin 3A <=> Precorrin 3B. Precorrin 3A + Oxygen + NADH + H+ <=> Precorrin 3B + NAD+ + H2O (R05217, EC 1.14.13.83). Catalysed by precorrin-3B synthase: DVA86_34585.
(4) Precorrin 3B <=> Precorrin 4. S-Adenosyl-L-methionine + Precorrin 3B <=> S-Adenosyl-L-homocysteine + Precorrin 4 (R05180, EC 2.1.1.131). Catalysed by precorrin-2 C20-methyltransferase / precorrin-3B C17-methyltransferase: DVA86_34575; cobalt-precorrin 5A hydrolase / cobalt-factor III methyltransferase / precorrin-3B C17-methyltransferase: DVA86_30360.
(5) Precorrin 4 <=> Precorrin 5. S-Adenosyl-L-methionine + Precorrin 4 <=> S-Adenosyl-L-homocysteine + Precorrin 5 (R05181, EC 2.1.1.133). Catalysed by precorrin-4/cobalt-precorrin-4 C11-methyltransferase: cobM.
(6) Precorrin 5 <=> Precorrin 6X. Reaction R05219. No gene is listed for this step.
(7) Precorrin 6X <=> Precorrin 6Y. Precorrin 6Y + NADP+ <=> Precorrin 6X + NADPH + H+ (R05150, EC 1.3.1.54). Catalysed by precorrin-6A/cobalt-precorrin-6A reductase: DVA86_31305.
(8) Precorrin 6Y <=> Precorrin 8X. 2 S-Adenosyl-L-methionine + Precorrin 6Y <=> 2 S-Adenosyl-L-homocysteine + Precorrin 8X + CO2 (R05149, EC 2.1.1.132). Catalysed by precorrin-6B C5,15-methyltransferase / cobalt-precorrin-6B C5,C15-methyltransferase: cbiE.
(9) Precorrin 8X <=> Hydrogenobyrinate (R05177, EC 5.4.99.61). Catalysed by precorrin-8X/cobalt-precorrin-8 methylmutase: DVA86_34580.
(10) Hydrogenobyrinate <=> Hydrogenobyrinate a,c diamide. Hydrogenobyrinate + 2 L-Glutamine + 2 ATP + 2 H2O <=> Hydrogenobyrinate a,c diamide + 2 Orthophosphate + 2 L-Glutamate + 2 ADP (R05224, EC 6.3.5.9). Catalysed by cobyrinic acid a,c-diamide synthase: DVA86_30355.
(11) Hydrogenobyrinate a,c diamide <=> Cob(II)yrinate a,c diamide. Hydrogenobyrinate a,c diamide + Cobalt ion + ATP + H2O <=> Cob(II)yrinate a,c diamide + Orthophosphate + ADP + H+ (R05227, EC 6.6.1.2). Catalysed by cobaltochelatase CobN: DVA86_32750.

## Methionine biosynthesis, aspartate => homoserine => methionine (module M00017, partly present)
(1) L-Aspartate <=> 4-Phospho-L-aspartate. Reaction R00480 (DVA86_31255), as in step 1 of module M00016.
(2) 4-Phospho-L-aspartate <=> L-Aspartate 4-semialdehyde. Reaction R02291 (DVA86_31260, DVA86_34185), as in step 2 of module M00016.
(3) L-Aspartate 4-semialdehyde <=> L-Homoserine. Reaction R01773 (DVA86_20635), as in step 3 of module M00018. Alternatively: Reaction R01775 (DVA86_20635), as in step 3 of module M00018.
(4) L-Homoserine <=> O-Succinyl-L-homoserine. Reaction R01777. No gene is listed for this step.
(5) O-Succinyl-L-homoserine <=> L-Cystathionine. O-Succinyl-L-homoserine + L-Cysteine <=> L-Cystathionine + Succinate (R03260, EC 2.5.1.48). Catalysed by cystathionine gamma-synthase: DVA86_15275.
(6) From the product of step 3: L-Homoserine <=> O-Phospho-L-homoserine. Reaction R01771 (DVA86_20645), as in step 4 of module M00018.
(7) O-Phospho-L-homoserine <=> L-Cystathionine. Reaction R13363. No gene is listed for this step.
(8) L-Cystathionine <=> L-Homocysteine. L-Cystathionine + H2O <=> L-Homocysteine + Ammonia + Pyruvate (R01286, EC 4.4.1.13). Catalysed by cysteine-S-conjugate beta-lyase: DVA86_20910.
(9) L-Homocysteine <=> L-Methionine. 5-Methyltetrahydrofolate + L-Homocysteine <=> Tetrahydrofolate + L-Methionine (R00946, EC 2.1.1.13). Catalysed by 5-methyltetrahydrofolate--homocysteine methyltransferase: metH (DVA86_05695). Alternatively: 5-Methyltetrahydropteroyltri-L-glutamate + L-Homocysteine <=> Tetrahydropteroyltri-L-glutamate + L-Methionine (R04405, EC 2.1.1.14). Catalysed by 5-methyltetrahydropteroyltriglutamate--homocysteine methyltransferase: DVA86_34845.

## Lysine degradation, bacteria, L-lysine => glutarate => succinate/acetyl-CoA (module M00957, partly present)
(1) L-Lysine <=> 5-Aminopentanamide. L-Lysine + Oxygen <=> 5-Aminopentanamide + CO2 + H2O (R00449, EC 1.13.12.2). Catalysed by lysine 2-monooxygenase: DVA86_12425.
(2) 5-Aminopentanamide <=> 5-Aminopentanoate. 5-Aminopentanamide + H2O <=> 5-Aminopentanoate + Ammonia (R02273, EC 3.5.1.30). Catalysed by 5-aminopentanamidase: DVA86_12430, DVA86_22405.
(3) 5-Aminopentanoate <=> 5-Oxopentanoate. 5-Aminopentanoate + 2-Oxoglutarate <=> 5-Oxopentanoate + L-Glutamate (R02274, EC 2.6.1.48). Catalysed by 4-aminobutyrate aminotransferase / (S)-3-amino-2-methylpropionate transaminase / 5-aminovalerate transaminase: gabT.
(4) 5-Oxopentanoate <=> Glutarate. 5-Oxopentanoate + NAD+ + H2O <=> Glutarate + NADH + H+ (R02401, EC 1.2.1.20). Catalysed by succinate-semialdehyde dehydrogenase / glutarate-semialdehyde dehydrogenase: DVA86_03590, DVA86_13455, DVA86_16785, DVA86_30245, DVA86_33345.
(5) Glutarate + 2-Oxoglutarate <=> (S)-2-Hydroxyglutarate + Succinate. Reaction R12216. No gene is listed for this step.
(6) (S)-2-Hydroxyglutarate <=> 2-Oxoglutarate. (S)-2-Hydroxyglutarate + Quinone <=> 2-Oxoglutarate + Hydroquinone (R12217, EC 1.1.5.13). Catalysed by (S)-2-hydroxyglutarate dehydrogenase: DVA86_23095.
(7) From the product of step 4: Glutarate <=> Glutaryl-CoA. Reaction R13035. No gene is listed for this step.
(8) Glutaryl-CoA <=> Crotonoyl-CoA. Glutaryl-CoA + Electron-transferring flavoprotein <=> Crotonoyl-CoA + Reduced electron-transferring flavoprotein + CO2 (R02488, EC 1.3.8.6). Catalysed by glutaryl-CoA dehydrogenase: DVA86_04240.
(9) Crotonoyl-CoA <=> (S)-3-Hydroxybutanoyl-CoA. Reaction R03026 (DVA86_07125, DVA86_07155, DVA86_16875, DVA86_07845), as in step 26 of module M00087.
(10) (S)-3-Hydroxybutanoyl-CoA <=> Acetoacetyl-CoA. Reaction R01975 (DVA86_07845), as in step 27 of module M00087.
(11) Acetoacetyl-CoA <=> Acetyl-CoA. Reaction R00238 (DVA86_07840, DVA86_10785, DVA86_20865, DVA86_24220, DVA86_07225, DVA86_09730, DVA86_24125), as in step 28 of module M00087.

## Leucine degradation, leucine => acetoacetate + acetyl-CoA (module M00036, partly present)
(1) L-Leucine <=> 4-Methyl-2-oxopentanoate. L-Leucine + 2-Oxoglutarate <=> 4-Methyl-2-oxopentanoate + L-Glutamate (R01090, EC 2.6.1.42). Catalysed by branched-chain amino acid aminotransferase: DVA86_06480, DVA86_29280.
(2) 4-Methyl-2-oxopentanoate + Enzyme N6-(lipoyl)lysine => [Dihydrolipoyllysine-residue (2-methylpropanoyl)transferase] S-(3-methylbutanoyl)dihydrolipoyllysine. 4-Methyl-2-oxopentanoate + Thiamin diphosphate <=> 3-Methyl-1-hydroxybutyl-ThPP + CO2 (R07601, EC 1.2.4.4). Catalysed by 2-oxoisovalerate dehydrogenase E1 component subunit alpha: pdhA (DVA86_02640), pdhA (DVA86_12965); 2-oxoisovalerate dehydrogenase E1 component subunit beta: DVA86_02645, DVA86_12960. Then: 3-Methyl-1-hydroxybutyl-ThPP + Enzyme N6-(lipoyl)lysine <=> [Dihydrolipoyllysine-residue (2-methylpropanoyl)transferase] S-(3-methylbutanoyl)dihydrolipoyllysine + Thiamin diphosphate (R07602, EC 1.2.4.4). Catalysed by 2-oxoisovalerate dehydrogenase E1 component subunit alpha: pdhA; 2-oxoisovalerate dehydrogenase E1 component subunit beta: DVA86_02645, DVA86_12960.
(3) [Dihydrolipoyllysine-residue (2-methylpropanoyl)transferase] S-(3-methylbutanoyl)dihydrolipoyllysine <=> 3-Methylbutanoyl-CoA + Enzyme N6-(dihydrolipoyl)lysine. 3-Methylbutanoyl-CoA + Enzyme N6-(dihydrolipoyl)lysine <=> CoA + [Dihydrolipoyllysine-residue (2-methylpropanoyl)transferase] S-(3-methylbutanoyl)dihydrolipoyllysine (R04097, EC 2.3.1.168). Catalysed by 2-oxoisovalerate dehydrogenase E2 component (dihydrolipoyl transacylase): DVA86_02650.
(4) Enzyme N6-(dihydrolipoyl)lysine <=> Enzyme N6-(lipoyl)lysine. Reaction R07618 (lpdA), as in step 6 of module M00009.
(5) From the product of step 3: 3-Methylbutanoyl-CoA <=> 3-Methylcrotonyl-CoA. 3-Methylbutanoyl-CoA + FAD <=> 3-Methylcrotonyl-CoA + FADH2 (R04095, EC 1.3.8.7). Catalysed by acyl-CoA dehydrogenase: DVA86_07135, DVA86_16595, DVA86_22250.
(6) 3-Methylcrotonyl-CoA <=> 3-Methylglutaconyl-CoA. ATP + 3-Methylcrotonyl-CoA + HCO3- <=> ADP + Orthophosphate + 3-Methylglutaconyl-CoA (R04138, EC 6.4.1.4). Catalysed by 3-methylcrotonyl-CoA carboxylase alpha subunit: DVA86_12005; 3-methylcrotonyl-CoA carboxylase beta subunit: DVA86_12010.
(7) 3-Methylglutaconyl-CoA <=> (S)-3-Hydroxy-3-methylglutaryl-CoA. Reaction R02085. No gene is listed for this step.
(8) (S)-3-Hydroxy-3-methylglutaryl-CoA <=> Acetoacetate. (S)-3-Hydroxy-3-methylglutaryl-CoA <=> Acetyl-CoA + Acetoacetate (R01360, EC 4.1.3.4). Catalysed by hydroxymethylglutaryl-CoA lyase: DVA86_12000, DVA86_24515.

## C5 isoprenoid biosynthesis, non-mevalonate pathway (module M00096, partly present)
(1) D-Glyceraldehyde 3-phosphate + Pyruvate <=> 1-Deoxy-D-xylulose 5-phosphate. Pyruvate + D-Glyceraldehyde 3-phosphate <=> 1-Deoxy-D-xylulose 5-phosphate + CO2 (R05636, EC 2.2.1.7). Catalysed by 1-deoxy-D-xylulose-5-phosphate synthase: dxs (DVA86_08040), dxs (DVA86_09770), DVA86_33320.
(2) 1-Deoxy-D-xylulose 5-phosphate <=> 2-C-Methyl-D-erythritol 4-phosphate. 2-C-Methyl-D-erythritol 4-phosphate + NADP+ <=> 1-Deoxy-D-xylulose 5-phosphate + NADPH + H+ (R05688, EC 1.1.1.267). Catalysed by 1-deoxy-D-xylulose-5-phosphate reductoisomerase: DVA86_33660.
(3) 2-C-Methyl-D-erythritol 4-phosphate <=> 4-(Cytidine 5'-diphospho)-2-C-methyl-D-erythritol. 2-C-Methyl-D-erythritol 4-phosphate + CTP <=> 4-(Cytidine 5'-diphospho)-2-C-methyl-D-erythritol + Diphosphate (R05633, EC 2.7.7.60). Catalysed by 2-C-methyl-D-erythritol 4-phosphate cytidylyltransferase: DVA86_28175.
(4) 4-(Cytidine 5'-diphospho)-2-C-methyl-D-erythritol <=> 2-Phospho-4-(cytidine 5'-diphospho)-2-C-methyl-D-erythritol. 4-(Cytidine 5'-diphospho)-2-C-methyl-D-erythritol + ATP <=> 2-Phospho-4-(cytidine 5'-diphospho)-2-C-methyl-D-erythritol + ADP (R05634, EC 2.7.1.148). Catalysed by 4-diphosphocytidyl-2-C-methyl-D-erythritol kinase: DVA86_31720.
(5) 2-Phospho-4-(cytidine 5'-diphospho)-2-C-methyl-D-erythritol <=> 2-C-Methyl-D-erythritol 2,4-cyclodiphosphate. 2-Phospho-4-(cytidine 5'-diphospho)-2-C-methyl-D-erythritol <=> 2-C-Methyl-D-erythritol 2,4-cyclodiphosphate + CMP (R05637, EC 4.6.1.12). Catalysed by 2-C-methyl-D-erythritol 2,4-cyclodiphosphate synthase: DVA86_28180.
(6) 2-C-Methyl-D-erythritol 2,4-cyclodiphosphate <=> 1-Hydroxy-2-methyl-2-butenyl 4-diphosphate. Reaction R08689 or R10859. No gene is listed for this step.
(7) 1-Hydroxy-2-methyl-2-butenyl 4-diphosphate <=> Isopentenyl diphosphate. 1-Hydroxy-2-methyl-2-butenyl 4-diphosphate + 2 Reduced ferredoxin + 2 H+ <=> Isopentenyl diphosphate + 2 Oxidized ferredoxin + H2O (R05884, EC 1.17.7.4). Catalysed by 4-hydroxy-3-methylbut-2-en-1-yl diphosphate reductase: DVA86_16160, DVA86_34770.
(8) Isopentenyl diphosphate <=> Dimethylallyl diphosphate (R01123, EC 5.3.3.2). Catalysed by isopentenyl-diphosphate Delta-isomerase: DVA86_07945.

## Phenylacetate degradation, phenylaxetate => acetyl-CoA/succinyl-CoA (module M00878, partly present)
(1) Phenylacetic acid <=> Phenylacetyl-CoA. ATP + Phenylacetic acid + CoA <=> AMP + Diphosphate + Phenylacetyl-CoA (R02539, EC 6.2.1.30). Catalysed by phenylacetate-CoA ligase: paaF (DVA86_24025).
(2) Phenylacetyl-CoA <=> 2-(1,2-Epoxy-1,2-dihydrophenyl)acetyl-CoA. Phenylacetyl-CoA + Oxygen + NADPH + H+ <=> 2-(1,2-Epoxy-1,2-dihydrophenyl)acetyl-CoA + H2O + NADP+ (R09838, EC 1.14.13.149). Catalysed by ring-1,2-phenylacetyl-CoA epoxidase subunit PaaC: paaI (DVA86_13150); ring-1,2-phenylacetyl-CoA epoxidase subunit PaaD: paaJ (DVA86_13155); ring-1,2-phenylacetyl-CoA epoxidase subunit PaaE: DVA86_13160.
(3) 2-(1,2-Epoxy-1,2-dihydrophenyl)acetyl-CoA <=> 2-Oxepin-2(3H)-ylideneacetyl-CoA (R09837, EC 5.3.3.18). Catalysed by 2-(1,2-epoxy-1,2-dihydrophenyl)acetyl-CoA isomerase: DVA86_07205, DVA86_29920.
(4) 2-Oxepin-2(3H)-ylideneacetyl-CoA <=> 3-Oxo-5,6-dehydrosuberyl-CoA semialdehyde. Reaction R09836. No gene is listed for this step.
(5) 3-Oxo-5,6-dehydrosuberyl-CoA semialdehyde <=> 3-Oxo-5,6-dehydrosuberyl-CoA. Reaction R09820. No gene is listed for this step.
(6) 3-Oxo-5,6-dehydrosuberyl-CoA <=> 5-Carboxy-2-pentenoyl-CoA. 3-Oxo-5,6-dehydrosuberyl-CoA + CoA <=> 5-Carboxy-2-pentenoyl-CoA + Acetyl-CoA (R09839, EC 2.3.1.223). Catalysed by 2-(1,2-epoxy-1,2-dihydrophenyl)acetyl-CoA isomerase: DVA86_07205, DVA86_29920.
(7) 5-Carboxy-2-pentenoyl-CoA <=> (3S)-3-Hydroxyadipyl-CoA. 5-Carboxy-2-pentenoyl-CoA + H2O <=> (3S)-3-Hydroxyadipyl-CoA (R06942, EC 4.2.1.17). Catalysed by enoyl-CoA hydratase: DVA86_07125, DVA86_07155, DVA86_16875; 3-hydroxyacyl-CoA dehydrogenase / enoyl-CoA hydratase / 3-hydroxybutyryl-CoA epimerase: DVA86_07845.
(8) (3S)-3-Hydroxyadipyl-CoA <=> 3-Oxoadipyl-CoA. (3S)-3-Hydroxyadipyl-CoA + NAD+ <=> 3-Oxoadipyl-CoA + NADH + H+ (R06941, EC 1.1.1.157, 1.1.1.35). Catalysed by 3-hydroxybutyryl-CoA dehydrogenase: DVA86_00495, DVA86_02485, DVA86_03370, DVA86_05415, DVA86_07130, DVA86_20795; 3-hydroxyacyl-CoA dehydrogenase / enoyl-CoA hydratase / 3-hydroxybutyryl-CoA epimerase: DVA86_07845.
(9) 3-Oxoadipyl-CoA <=> Succinyl-CoA. Succinyl-CoA + Acetyl-CoA <=> CoA + 3-Oxoadipyl-CoA (R00829, EC 2.3.1.16). Catalysed by acetyl-CoA acyltransferase: DVA86_07225, DVA86_09730, DVA86_24125.

## Thiamine biosynthesis, prokaryotes, AIR (+ DXP/glycine) => TMP/TPP (module M00895, partly present)
(1) Sulfur-carrier protein <=> Adenylyl-[sulfur-carrier protein]. Reaction R07459. No gene is listed for this step.
(2) Adenylyl-[sulfur-carrier protein] <=> Thiocarboxy-[sulfur-carrier protein]. [Enzyme]-S-sulfanylcysteine + Adenylyl-[sulfur-carrier protein] + Reduced acceptor <=> AMP + Thiocarboxy-[sulfur-carrier protein] + [Enzyme]-cysteine + Acceptor (R07461, EC 2.8.1.4). Catalysed by tRNA uracil 4-sulfurtransferase: thiI (DVA86_02020).
(3) New starting compound: Glycine <=> Iminoglycine. Glycine + Oxygen <=> Iminoglycine + Hydrogen peroxide (R07463, EC 1.4.3.19). Catalysed by glycine oxidase: thiO (DVA86_08190).
(4) 1-Deoxy-D-xylulose 5-phosphate + Iminoglycine + Thiocarboxy-[sulfur-carrier protein] <=> 2-[(2R,5Z)-2-Carboxy-4-methylthiazol-5(2H)-ylidene]ethyl phosphate. 1-Deoxy-D-xylulose 5-phosphate + Iminoglycine + Thiocarboxy-[sulfur-carrier protein] <=> 2-[(2R,5Z)-2-Carboxy-4-methylthiazol-5(2H)-ylidene]ethyl phosphate + Sulfur-carrier protein + 2 H2O (R10247, EC 2.8.1.10). Catalysed by thiazole synthase: DVA86_08180.
(5) 2-[(2R,5Z)-2-Carboxy-4-methylthiazol-5(2H)-ylidene]ethyl phosphate <=> 2-(2-Carboxy-4-methylthiazol-5-yl)ethyl phosphate. Reaction R09977. No gene is listed for this step.
(6) New starting compound: Aminoimidazole ribotide <=> 4-Amino-2-methyl-5-(phosphooxymethyl)pyrimidine. Aminoimidazole ribotide + S-Adenosyl-L-methionine <=> 4-Amino-2-methyl-5-(phosphooxymethyl)pyrimidine + 5'-Deoxyadenosine + L-Methionine + Formate + CO (R03472, EC 4.1.99.17). Catalysed by phosphomethylpyrimidine synthase: DVA86_32605.
(7) 4-Amino-2-methyl-5-(phosphooxymethyl)pyrimidine <=> 4-Amino-5-hydroxymethyl-2-methylpyrimidine diphosphate. ATP + 4-Amino-2-methyl-5-(phosphooxymethyl)pyrimidine <=> ADP + 4-Amino-5-hydroxymethyl-2-methylpyrimidine diphosphate (R04509, EC 2.7.4.7). Catalysed by hydroxymethylpyrimidine/phosphomethylpyrimidine kinase: thiD (DVA86_11565).
(8) 4-Amino-5-hydroxymethyl-2-methylpyrimidine diphosphate + 2-(2-Carboxy-4-methylthiazol-5-yl)ethyl phosphate <=> Thiamin monophosphate. 4-Amino-5-hydroxymethyl-2-methylpyrimidine diphosphate + 2-(2-Carboxy-4-methylthiazol-5-yl)ethyl phosphate <=> Thiamin monophosphate + Diphosphate + CO2 (R10712, EC 2.5.1.3). Catalysed by thiamine-phosphate pyrophosphorylase: DVA86_08205.
